Murein Recycling in Fusobacterium mortiferum ATCC 9817
Subsystem of EMBL GEMs Fusobacterium mortiferum ATCC 9817, a genome-scale metabolic model of Fusobacterium mortiferum ATCC 9817. It holds 10 reactions and 9 genes.
The model file names no subsystems; reactions are grouped by the subsystem or pathway that their identifiers have in BiGG, VMH, KEGG or MetaCyc, so a group may be only a fragment of its pathway.

1. L-alanyl-gamma-L-glutamate peptidase (LALGP), EC 3.4.13.18
   L-alanine-L-glutamate + H2O → L-Alanine + L-Glutamate  (cytosol)
   Genes: pepD [WP_005886551_1]

2. Murein D,D-endopeptidase (murein5px4p) (periplasm) (MDDEP3pp)
   H2O + Two disacharide linked murein units, pentapeptide crosslinked tetrapeptide (A2pm->D-ala) (middle of chain) → Two linked disacharide pentapeptide and tetrapeptide murein units (uncrosslinked, middle of chain)  (periplasm)
   Genes: dacB [WP_005884768_1]

3. Murein D,D-endopeptidase (murein4px4px4p) (periplasm) (MDDEP4pp)
   H2O + Three disacharide linked murein units (tetrapeptide crosslinked tetrapeptide (A2pm->D-ala) & tetrapeptide corsslinked tetrapeptide (A2pm->D-ala)) (middle of chain) → Three disacharide linked murein units (tetrapeptide crosslinked tetrapeptide (A2pm->D-ala), one uncrosslinked tetrapaptide) (middle of chain)  (periplasm)
   Genes: dacB [WP_005884768_1]

4. Murein lytic transglycosylase (murein4px4p4p) (periplasm) (MLTGY4pp)
   Three disacharide linked murein units (tetrapeptide crosslinked tetrapeptide (A2pm->D-ala), one uncrosslinked tetrapaptide) (middle of chain) → N-Acetyl-D-glucosamine(anhydrous)N-Acetylmuramyl-tetrapeptide + Two disacharide linked murein units, tetrapeptide corsslinked tetrapeptide (A2pm->D-ala) (middle of chain)  (periplasm)
   Genes: C4N19_RS12195 [WP_005886785_1]

5. N-Acetyl-D-glucosamine(anhydrous)N-Acetylmuramyl-tetrapeptide amidase (periplasm) (AGM4PApp)
   N-Acetyl-D-glucosamine(anhydrous)N-Acetylmuramyl-tetrapeptide + H2O → L-alanine-D-glutamate-meso-2,6-diaminoheptanedioate-D-alanine + N-Acetyl-D-glucosamine(anhydrous)N-Acetylmuramic acid  (periplasm)
   Genes: C4N19_RS04415 [WP_005883501_1]

6. Murein D,D-endopeptidase (murein4px4p) (periplasm) (MDDEP1pp)
   H2O + Two disacharide linked murein units, tetrapeptide corsslinked tetrapeptide (A2pm->D-ala) (middle of chain) → Two linked disacharide tetrapeptide murein units (uncrosslinked, middle of chain)  (periplasm)
   Genes: dacB [WP_005884768_1]

7. Murein lytic transglycosylase (murein4p4p) (periplasm) (MLTGY1pp)
   Two linked disacharide tetrapeptide murein units (uncrosslinked, middle of chain) → 2 N-Acetyl-D-glucosamine(anhydrous)N-Acetylmuramyl-tetrapeptide  (periplasm)
   Genes: C4N19_RS12195 [WP_005886785_1]

8. Murein L,D-endopeptidase (murein5px3p) (periplasm) (MLDEP2pp)
   H2O + Two disacharide linked murein units, pentapeptide corsslinked tripeptide (A2pm->A2pm) (middle of chain) → Two linked disacharide pentapeptide and tripeptide murein units (uncrosslinked, middle of chain)  (periplasm)
   Genes: C4N19_RS03765 [WP_005883294_1] or C4N19_RS04505 [WP_005883534_1] or sppA [WP_005884761_1] or C4N19_RS12850 [WP_005886565_1] or C4N19_RS12280 [WP_005886750_1]

9. Murein lytic transglycosylase (murein4p3p) (periplasm) (MLTGY2pp)
   Two linked disacharide tetrapeptide and tripeptide murein units (uncrosslinked, middle of chain) → N-Acetyl-D-glucosamine(anhydrous)N-Acetylmuramyl-tripeptide + N-Acetyl-D-glucosamine(anhydrous)N-Acetylmuramyl-tetrapeptide  (periplasm)
   Genes: C4N19_RS12195 [WP_005886785_1]

10. N-Acetyl-D-glucosamine(anhydrous)N-Acetylmuramyl-tripeptide amidase (periplasm) (AGM3PApp)
   N-Acetyl-D-glucosamine(anhydrous)N-Acetylmuramyl-tripeptide + H2O → L-alanine-D-glutamate-meso-2,6-diaminoheptanedioate + N-Acetyl-D-glucosamine(anhydrous)N-Acetylmuramic acid  (periplasm)
   Genes: C4N19_RS04415 [WP_005883501_1]